2-Oxocarboxylic acid metabolism - Calothrix sp. NIES-2098
KEGG pathway caln01210
Organism: Calothrix sp. NIES-2098 (Prokaryotes > Bacteria > Cyanobacteriota > Calothrix)
The steps and any description are KEGG's general ones. This genome's genes are matched to them by orthology.
Class: Pathway map

## Citrate cycle, first carbon oxidation, oxaloacetate => 2-oxoglutarate (module M00010, complete in this genome)
(1) Oxaloacetate + Acetyl-CoA => Citrate. Citrate + CoA <=> Acetyl-CoA + H2O + Oxaloacetate (R00351, EC 2.3.3.1). Catalysed by citrate synthase: NIES2098_45150.
(2) Citrate => Isocitrate. Citrate <=> cis-Aconitate + H2O (R01325, EC 4.2.1.3). Catalysed by aconitate hydratase 2 / 2-methylisocitrate dehydratase: NIES2098_46890. Then: Isocitrate <=> cis-Aconitate + H2O (R01900, EC 4.2.1.3). Catalysed by aconitate hydratase 2 / 2-methylisocitrate dehydratase: NIES2098_46890. Alternatively: Citrate <=> Isocitrate (R01324, EC 4.2.1.3). Catalysed by aconitate hydratase 2 / 2-methylisocitrate dehydratase: NIES2098_46890.
(3) Isocitrate => 2-Oxoglutarate. Isocitrate + NADP+ <=> Oxalosuccinate + NADPH + H+ (R01899, EC 1.1.1.42). Catalysed by isocitrate dehydrogenase: icd (NIES2098_42360). Then: Oxalosuccinate <=> 2-Oxoglutarate + CO2 (R00268, EC 1.1.1.42). Catalysed by isocitrate dehydrogenase: icd. Alternatively: Isocitrate + NADP+ <=> 2-Oxoglutarate + CO2 + NADPH + H+ (R00267, EC 1.1.1.42). Catalysed by isocitrate dehydrogenase: icd.

## Ornithine biosynthesis, glutamate => ornithine (module M00028, complete in this genome)
(1) L-Glutamate => N-Acetyl-L-glutamate. Acetyl-CoA + L-Glutamate <=> CoA + N-Acetyl-L-glutamate (R00259, EC 2.3.1.1). Catalysed by amino-acid N-acetyltransferase: NIES2098_44990; glutamate N-acetyltransferase / amino-acid N-acetyltransferase: NIES2098_70880.
(2) N-Acetyl-L-glutamate => N-Acetyl-L-glutamate 5-phosphate. ATP + N-Acetyl-L-glutamate <=> ADP + N-Acetyl-L-glutamate 5-phosphate (R02649, EC 2.7.2.8). Catalysed by acetylglutamate kinase: NIES2098_56280.
(3) N-Acetyl-L-glutamate 5-phosphate => N-Acetyl-L-glutamate 5-semialdehyde. N-Acetyl-L-glutamate 5-semialdehyde + Orthophosphate + NADP+ <=> N-Acetyl-L-glutamate 5-phosphate + NADPH + H+ (R03443, EC 1.2.1.38). Catalysed by N-acetyl-gamma-glutamyl-phosphate reductase: NIES2098_60360.
(4) N-Acetyl-L-glutamate 5-semialdehyde => N-Acetylornithine. N-Acetylornithine + 2-Oxoglutarate <=> N-Acetyl-L-glutamate 5-semialdehyde + L-Glutamate (R02283, EC 2.6.1.11). Catalysed by acetylornithine/N-succinyldiaminopimelate aminotransferase: NIES2098_15390.
(5) N-Acetylornithine => L-Ornithine. N-Acetylornithine + L-Glutamate <=> L-Ornithine + N-Acetyl-L-glutamate (R02282, EC 2.3.1.35). Catalysed by glutamate N-acetyltransferase / amino-acid N-acetyltransferase: NIES2098_70880.

## Leucine biosynthesis, 2-oxoisovalerate => 2-oxoisocaproate (module M00432, complete in this genome)
(1) 3-Methyl-2-oxobutanoic acid + Acetyl-CoA => alpha-Isopropylmalate. alpha-Isopropylmalate + CoA <=> Acetyl-CoA + 3-Methyl-2-oxobutanoic acid + H2O (R01213, EC 2.3.3.13). Catalysed by 2-isopropylmalate synthase: NIES2098_50970, NIES2098_65750.
(2) alpha-Isopropylmalate => (2R,3S)-3-Isopropylmalate. alpha-Isopropylmalate <=> 2-Isopropylmaleate + H2O (R03968, EC 4.2.1.33). Catalysed by 3-isopropylmalate/(R)-2-methylmalate dehydratase large subunit: NIES2098_07530; 3-isopropylmalate/(R)-2-methylmalate dehydratase small subunit: NIES2098_07540. Then: (2R,3S)-3-Isopropylmalate <=> 2-Isopropylmaleate + H2O (R04001, EC 4.2.1.33). Catalysed by 3-isopropylmalate/(R)-2-methylmalate dehydratase large subunit: NIES2098_07530; 3-isopropylmalate/(R)-2-methylmalate dehydratase small subunit: NIES2098_07540.
(3) (2R,3S)-3-Isopropylmalate => 4-Methyl-2-oxopentanoate. (2R,3S)-3-Isopropylmalate + NAD+ <=> (2S)-2-Isopropyl-3-oxosuccinate + NADH + H+ (R04426, EC 1.1.1.85). Catalysed by 3-isopropylmalate dehydrogenase: NIES2098_13500. Then: 4-Methyl-2-oxopentanoate + CO2 <=> (2S)-2-Isopropyl-3-oxosuccinate (R01652). Non-enzymatic.

## Pyruvate oxidation, pyruvate => acetyl-CoA (module M00307, complete in this genome)
(1) Pyruvate + Thiamin diphosphate => 2-(alpha-Hydroxyethyl)thiamine diphosphate. Pyruvate + Thiamin diphosphate <=> 2-(alpha-Hydroxyethyl)thiamine diphosphate + CO2 (R00014, EC 1.2.4.1, 2.2.1.6). Catalysed by pyruvate dehydrogenase E1 component subunit alpha: NIES2098_36240; pyruvate dehydrogenase E1 component subunit beta: NIES2098_47520; acetolactate synthase I/II/III large subunit: NIES2098_29510, NIES2098_44760, NIES2098_66990; acetolactate synthase I/III small subunit: NIES2098_46670.
(2) 2-(alpha-Hydroxyethyl)thiamine diphosphate + Enzyme N6-(lipoyl)lysine <=> [Dihydrolipoyllysine-residue acetyltransferase] S-acetyldihydrolipoyllysine + Thiamin diphosphate (R03270, EC 1.2.4.1). Catalysed by pyruvate dehydrogenase E1 component subunit alpha: NIES2098_36240; pyruvate dehydrogenase E1 component subunit beta: NIES2098_47520.
(3) [Dihydrolipoyllysine-residue acetyltransferase] S-acetyldihydrolipoyllysine => Acetyl-CoA + Enzyme N6-(dihydrolipoyl)lysine. Acetyl-CoA + Enzyme N6-(dihydrolipoyl)lysine <=> CoA + [Dihydrolipoyllysine-residue acetyltransferase] S-acetyldihydrolipoyllysine (R02569, EC 2.3.1.12). Catalysed by pyruvate dehydrogenase E2 component (dihydrolipoyllysine-residue acetyltransferase): NIES2098_52130.
  Alternative to steps 1-3: Pyruvate => Acetyl-CoA. Pyruvate + CoA + NAD+ <=> Acetyl-CoA + CO2 + NADH + H+ (R00209, EC 1.2.1.104). Catalysed by pyruvate dehydrogenase E1 component subunit alpha: NIES2098_36240; pyruvate dehydrogenase E1 component subunit beta: NIES2098_47520; dihydrolipoyl dehydrogenase: NIES2098_12160; pyruvate dehydrogenase E2 component (dihydrolipoyllysine-residue acetyltransferase): NIES2098_52130. Alternatively: 2 Reduced ferredoxin + Acetyl-CoA + CO2 + 2 H+ <=> 2 Oxidized ferredoxin + Pyruvate + CoA (R01196, EC 1.2.7.1). Catalysed by pyruvate-ferredoxin/flavodoxin oxidoreductase: nifJ (NIES2098_53350), NIES2098_67510. Alternatively: Pyruvate + CoA + Oxidized flavodoxin <=> Acetyl-CoA + CO2 + Reduced flavodoxin (R10866, EC 1.2.8.1). Catalysed by pyruvate-ferredoxin/flavodoxin oxidoreductase: nifJ, NIES2098_67510.
(4) Enzyme N6-(dihydrolipoyl)lysine => Enzyme N6-(lipoyl)lysine. Enzyme N6-(dihydrolipoyl)lysine + NAD+ <=> Enzyme N6-(lipoyl)lysine + NADH + H+ (R07618, EC 1.8.1.4). Catalysed by dihydrolipoyl dehydrogenase: NIES2098_12160.

## Valine/isoleucine biosynthesis, pyruvate => valine / 2-oxobutanoate => isoleucine (module M00019, partly present)
(1) Pyruvate => (S)-2-Acetolactate. (S)-2-Acetolactate + CO2 <=> 2 Pyruvate (R00226, EC 2.2.1.6). Catalysed by acetolactate synthase I/II/III large subunit: NIES2098_29510, NIES2098_44760, NIES2098_66990; acetolactate synthase I/III small subunit: NIES2098_46670.
(2) (S)-2-Acetolactate <=> 3-Hydroxy-3-methyl-2-oxobutanoic acid (R05071, EC 1.1.1.86). Catalysed by ketol-acid reductoisomerase: NIES2098_56870.
(3) 3-Hydroxy-3-methyl-2-oxobutanoic acid => (R)-2,3-Dihydroxy-3-methylbutanoate. (R)-2,3-Dihydroxy-3-methylbutanoate + NADP+ <=> 3-Hydroxy-3-methyl-2-oxobutanoic acid + NADPH + H+ (R04440, EC 1.1.1.86). Catalysed by ketol-acid reductoisomerase: NIES2098_56870.
  Alternative to steps 2-3: (S)-2-Acetolactate => (R)-2,3-Dihydroxy-3-methylbutanoate. (R)-2,3-Dihydroxy-3-methylbutanoate + NADP+ <=> (S)-2-Acetolactate + NADPH + H+ (R04439, EC 1.1.1.86). Catalysed by ketol-acid reductoisomerase: NIES2098_56870.
(4) (R)-2,3-Dihydroxy-3-methylbutanoate => 3-Methyl-2-oxobutanoic acid. (R)-2,3-Dihydroxy-3-methylbutanoate <=> 3-Methyl-2-oxobutanoic acid + H2O (R04441, EC 4.2.1.9). Catalysed by dihydroxy-acid dehydratase: NIES2098_08760, NIES2098_33560.
(5) 3-Methyl-2-oxobutanoic acid <=> L-Valine. Reaction R01214. No gene is listed for this step.
(6) New starting compound: 2-Oxobutanoate => (S)-2-Aceto-2-hydroxybutanoate. Pyruvate + 2-Oxobutanoate <=> (S)-2-Aceto-2-hydroxybutanoate + CO2 (R08648, EC 2.2.1.6). Catalysed by acetolactate synthase I/II/III large subunit: NIES2098_29510, NIES2098_44760, NIES2098_66990; acetolactate synthase I/III small subunit: NIES2098_46670.
(7) (S)-2-Aceto-2-hydroxybutanoate <=> (R)-3-Hydroxy-3-methyl-2-oxopentanoate (R05069, EC 1.1.1.86). Catalysed by ketol-acid reductoisomerase: NIES2098_56870.
(8) (R)-3-Hydroxy-3-methyl-2-oxopentanoate => (R)-2,3-Dihydroxy-3-methylpentanoate. (R)-2,3-Dihydroxy-3-methylpentanoate + NADP+ <=> (R)-3-Hydroxy-3-methyl-2-oxopentanoate + NADPH + H+ (R05068, EC 1.1.1.86). Catalysed by ketol-acid reductoisomerase: NIES2098_56870.
(9) (R)-2,3-Dihydroxy-3-methylpentanoate => (S)-3-Methyl-2-oxopentanoic acid. (R)-2,3-Dihydroxy-3-methylpentanoate <=> (S)-3-Methyl-2-oxopentanoic acid + H2O (R05070, EC 4.2.1.9). Catalysed by dihydroxy-acid dehydratase: NIES2098_08760, NIES2098_33560.
(10) (S)-3-Methyl-2-oxopentanoic acid <=> L-Isoleucine. Reaction R02199. No gene is listed for this step.

## Isoleucine biosynthesis, pyruvate => 2-oxobutanoate (module M00535, partly present)
(1) Pyruvate => (R)-2-Methylmalate. Reaction R07399. No gene is listed for this step.
(2) (R)-2-Methylmalate => 2-Methylmaleate. (R)-2-Methylmalate <=> 2-Methylmaleate + H2O (R03896, EC 4.2.1.35). Catalysed by 3-isopropylmalate/(R)-2-methylmalate dehydratase large subunit: NIES2098_07530; 3-isopropylmalate/(R)-2-methylmalate dehydratase small subunit: NIES2098_07540.
(3) 2-Methylmaleate => D-erythro-3-Methylmalate. 2-Methylmaleate + H2O <=> D-erythro-3-Methylmalate (R03898, EC 4.2.1.35). Catalysed by 3-isopropylmalate/(R)-2-methylmalate dehydratase large subunit: NIES2098_07530; 3-isopropylmalate/(R)-2-methylmalate dehydratase small subunit: NIES2098_07540.
(4) D-erythro-3-Methylmalate => 2-Oxobutanoate. 2-Oxobutanoate + CO2 + NADH + H+ <=> D-erythro-3-Methylmalate + NAD+ (R00994, EC 1.1.1.85). Catalysed by 3-isopropylmalate dehydrogenase: NIES2098_13500.

## Further reactions
  L-Aspartate => 4-Phospho-L-aspartate. ATP + L-Aspartate <=> ADP + 4-Phospho-L-aspartate (R00480, EC 2.7.2.4). Catalysed by aspartate kinase: NIES2098_10020.
  4-Phospho-L-aspartate => L-Aspartate 4-semialdehyde. L-Aspartate 4-semialdehyde + Orthophosphate + NADP+ <=> 4-Phospho-L-aspartate + NADPH + H+ (R02291, EC 1.2.1.11). Catalysed by aspartate-semialdehyde dehydrogenase: NIES2098_58740.
  Links 2-Oxoglutarate + L-Phenylalanine and L-Glutamate + Phenylpyruvate. L-Phenylalanine + 2-Oxoglutarate <=> Phenylpyruvate + L-Glutamate (R00694, EC 2.6.1.1). Catalysed by aspartate aminotransferase: NIES2098_16040.
  Links 2-Oxoglutarate + L-Tyrosine and L-Glutamate + 3-(4-Hydroxyphenyl)pyruvate. L-Tyrosine + 2-Oxoglutarate <=> 3-(4-Hydroxyphenyl)pyruvate + L-Glutamate (R00734, EC 2.6.1.1). Catalysed by aspartate aminotransferase: NIES2098_16040.
  2-Oxoglutarate => Succinyl-CoA. 2-Oxoglutarate + CoA + NAD+ <=> Succinyl-CoA + CO2 + NADH + H+ (R08549, EC 1.2.1.105). Catalysed by dihydrolipoyl dehydrogenase: NIES2098_12160.
  2-Oxoadipate => Glutaryl-CoA. 2-Oxoadipate + CoA + NAD+ <=> Glutaryl-CoA + CO2 + NADH + H+ (R01933, EC 1.2.1.-). Catalysed by dihydrolipoyl dehydrogenase: NIES2098_12160.
  3-Methyl-2-oxobutanoic acid => 2-Methylpropanoyl-CoA. 3-Methyl-2-oxobutanoic acid + CoA + NAD+ <=> 2-Methylpropanoyl-CoA + CO2 + NADH + H+ (R01210, EC 1.2.1.25). Catalysed by dihydrolipoyl dehydrogenase: NIES2098_12160.
  (S)-3-Methyl-2-oxopentanoic acid => (S)-2-Methylbutanoyl-CoA. (S)-3-Methyl-2-oxopentanoic acid + CoA + NAD+ <=> (S)-2-Methylbutanoyl-CoA + CO2 + NADH + H+ (R03171, EC 1.2.1.25). Catalysed by dihydrolipoyl dehydrogenase: NIES2098_12160.
  Oxaloacetate <=> L-Aspartate. L-Aspartate + 2-Oxoglutarate <=> Oxaloacetate + L-Glutamate (R00355, EC 2.6.1.1). Catalysed by aspartate aminotransferase: NIES2098_16040.
  alpha-Isopropylmalate => (2R,3S)-3-Isopropylmalate. (2R,3S)-3-Isopropylmalate <=> alpha-Isopropylmalate (R10170, EC 4.2.1.33). Catalysed by 3-isopropylmalate/(R)-2-methylmalate dehydratase large subunit: NIES2098_07530; 3-isopropylmalate/(R)-2-methylmalate dehydratase small subunit: NIES2098_07540.
  (2R,3S)-3-Isopropylmalate => 4-Methyl-2-oxopentanoate. (2R,3S)-3-Isopropylmalate + NAD+ <=> 4-Methyl-2-oxopentanoate + CO2 + NADH + H+ (R10052, EC 1.1.1.85). Catalysed by 3-isopropylmalate dehydrogenase: NIES2098_13500.
  4-Methyl-2-oxopentanoate => 3-Methylbutanoyl-CoA. 4-Methyl-2-oxopentanoate + CoA + NAD+ <=> 3-Methylbutanoyl-CoA + CO2 + NADH + H+ (R01651, EC 1.2.1.25). Catalysed by dihydrolipoyl dehydrogenase: NIES2098_12160.
  L-Alanine <=> Pyruvate. L-Alanine + Glyoxylate <=> Pyruvate + Glycine (R00369, EC 2.6.1.44). Catalysed by alanine-glyoxylate transaminase / serine-glyoxylate transaminase / serine-pyruvate transaminase: NIES2098_41870.
  2-(2'-Methylthio)ethylmalic acid <=> 3-(2'-Methylthio)ethylmalic acid (R08620, EC 4.2.1.170). Catalysed by 3-isopropylmalate/(R)-2-methylmalate dehydratase large subunit: NIES2098_07530.
  2-(3'-Methylthio)propylmalic acid <=> 3-(3'-Methylthio)propylmalic acid (R08624, EC 4.2.1.170). Catalysed by 3-isopropylmalate/(R)-2-methylmalate dehydratase large subunit: NIES2098_07530.
  2-(4'-Methylthio)butylmalic acid <=> 3-(4'-Methylthio)butylmalic acid (R08628, EC 4.2.1.170). Catalysed by 3-isopropylmalate/(R)-2-methylmalate dehydratase large subunit: NIES2098_07530.
  2-(5'-Methylthio)pentylmalic acid <=> 3-(5'-Methylthio)pentylmalic acid (R08634, EC 4.2.1.170). Catalysed by 3-isopropylmalate/(R)-2-methylmalate dehydratase large subunit: NIES2098_07530.
  2-(6'-Methylthio)hexylmalic acid <=> 3-(6'-Methylthio)hexylmalic acid (R08641, EC 4.2.1.170). Catalysed by 3-isopropylmalate/(R)-2-methylmalate dehydratase large subunit: NIES2098_07530.
  2-(7'-Methylthio)heptylmalic acid <=> 3-(7'-Methylthio)heptylmalic acid (R08645, EC 4.2.1.170). Catalysed by 3-isopropylmalate/(R)-2-methylmalate dehydratase large subunit: NIES2098_07530.

## Modules complete in this genome
  Ornithine biosynthesis, glutamate => ornithine (M00028)
  Citrate cycle, first carbon oxidation, oxaloacetate => 2-oxoglutarate (M00010)
  Leucine biosynthesis, 2-oxoisovalerate => 2-oxoisocaproate (M00432)
  Pyruvate oxidation, pyruvate => acetyl-CoA (M00307)
